De Novo Triacylglycerol Biosynthesis TG(15:0/20:4(8Z,11Z,14Z,17Z)/16:0) (SMP0017511, PW018386)

Organism: Homo sapiens
Category: Metabolite Pathway / Metabolic

Description:
A triglyceride (TG, triacylglycerol, TAG, or triacylglyceride) is an ester derived from glycerol and three fatty acids. Triglycerides are the main constituents of body fat in humans and other animals, as well as vegetable fat. They are also present in the blood to enable the bidirectional transference of adipose fat and blood glucose from the liver, and are a major component of human skin oils. (Wikipedia) De novo biosynthesis of triglycerides is also known as the phosphatidic acid pathway, and it is mainly associated with the liver and adipose tissue. All membrane-localized enzymes are coloured dark green in the image. First, dihydroxyacetone phosphate (or glycerone phosphate) from glycolysis is used by the cytosolic enzyme glycerol-3-phosphate dehydrogenase [NAD(+)] to synthesize sn-glycerol 3-phosphate. Second, the mitochondrial outer membrane enzyme glycerol-3-phosphate acyltransferase esterifies an acyl-group to the sn-1 position of sn-glycerol 3-phosphate to form 1-acyl-sn-glycerol 3-phosphate (lysophosphatidic acid or LPA). The next three steps are localized to the endoplasmic reticulum membrane. The enzyme 1-acyl-sn-glycerol-3-phosphate acyltransferase converts LPA into phosphatidic acid (1,2-diacyl-sn-glycerol 3-phosphate) by esterifying an acyl-group to the sn-2 position of the glycerol backbone. Next, magnesium-dependent phosphatidate phosphatase catalyzes the conversion of phosphatidic acid into diacylglycerol. Last, the enzyme diacylglycerol O-acyltransferase synthesizes triacylglycerol from diacylglycerol and a fatty acyl-CoA.

Reactions:
1. NADH + Dihydroxyacetone phosphate + Hydrogen Ion => NAD + Glycerol 3-phosphate; catalyst: Glycerol-3-phosphate dehydrogenase [NAD(+)], cytoplasmic (GPD1)
2. Pentadecanoyl-CoA + Glycerol 3-phosphate => Coenzyme A + LPA(15:0/0:0); catalyst: Glycerol-3-phosphate acyltransferase 1, mitochondrial (GPAM)
3. LPA(15:0/0:0) + Eicosatetraenoyl-CoA => Coenzyme A + PA(15:0/20:4(8Z,11Z,14Z,17Z)); catalyst: 1-acyl-sn-glycerol-3-phosphate acyltransferase alpha (AGPAT1)
4. Water + PA(15:0/20:4(8Z,11Z,14Z,17Z)) => DG(15:0/20:4(8Z,11Z,14Z,17Z)/0:0) + Phosphate; catalyst: Phosphatidate phosphatase LPIN1 (LPIN1)
5. DG(15:0/20:4(8Z,11Z,14Z,17Z)/0:0) + Palmityl-CoA => Coenzyme A + TG(15:0/20:4(8Z,11Z,14Z,17Z)/16:0); catalyst: Diacylglycerol O-acyltransferase 1 (DGAT1)

Linked pathways:
Glycolysis via Dihydroxyacetone phosphate

Proteins:
Glycerol-3-phosphate acyltransferase 1, mitochondrial (GPAM, Q9HCL2); Glycerol-3-phosphate dehydrogenase [NAD(+)], cytoplasmic (GPD1, P21695); 1-acyl-sn-glycerol-3-phosphate acyltransferase alpha (AGPAT1, Q99943); Diacylglycerol O-acyltransferase 1 (DGAT1, O75907); Phosphatidate phosphatase LPIN1 (LPIN1, Q14693)

Metabolites:
Coenzyme A; DG(15:0/20:4(8Z,11Z,14Z,17Z)/0:0); Dihydroxyacetone phosphate; Eicosatetraenoyl-CoA; Glycerol 3-phosphate; Hydrogen Ion; LPA(15:0/0:0); NAD; NADH; PA(15:0/20:4(8Z,11Z,14Z,17Z)); Palmityl-CoA; Pentadecanoyl-CoA; Phosphate; TG(15:0/20:4(8Z,11Z,14Z,17Z)/16:0); Water

References:
PMID 18238778, PMID 21873652, PMID 16214399, PMID 8944226, PMID 24549054, PMID 7772607, PMID 14702039, PMID 17974005